One subsystem of EMBL GEMs Catabacter hongkongensis HKU16, a genome-scale metabolic model of Catabacter hongkongensis HKU16: 3 reactions and 4 genes.
The model file names no subsystems; reactions are grouped by the subsystem or pathway that their identifiers have in BiGG, VMH, KEGG or MetaCyc, so a group may be only a fragment of its pathway.

reaction | equation | compartment | EC | gene rule | PMID
Ribitol transport in via proton symporter | H+ [extracellular space] + Ribitol [extracellular space] → H+ [cytosol] + Ribitol [cytosol] | several | - | - | -
Ribitol dehydrogenase | NAD+ + Ribitol ⇌ H+ + NADH + D-Ribulose | cytosol | 1.1.1.56 | WP_046443625.1 | -
RBK Dr | ATP + D-Ribulose → ADP + H+ + D-Ribulose 5-phosphate | cytosol | 2.7.1.16, 2.7.1.47 | WP_046441841.1 or WP_046442943.1 or WP_046444800.1 | -

Genes: WP_046441841.1, WP_046442943.1, WP_046444800.1, WP_046443625.1

Subsystem: Pentose and glucuronate interconversions